output (mishakula-group/BioEMMA_article): adenine and adenosine salvage V
Organism: an organism or community that the file does not name
15 reactions and 4 genes.

- ATP + Guanosine -> H+ + ADP + GMP in the cytosol. ATP:guanosine 5'-phosphotransferase (EC 2.7.1.73), encoded by GJPNBCKF_02547. KEGG R01228; MetaNetX MNXR100432.
- H2O + H+ + Adenosine -> NH3 + Inosine in the cytosol. Adenosine aminohydrolase (EC 3.5.4.4), encoded by GJPNBCKF_00369. KEGG R01560; MetaNetX MNXR95432.
- ATP + Inosine -> H+ + ADP + IMP in the cytosol. ATP:inosine 5'-phosphotransferase (EC 2.7.1.73), encoded by GJPNBCKF_02547. KEGG R01131; MetaNetX MNXR100845.
- Phosphate + Inosine <-> Ribose 1-phosphate + HYXN in the cytosol. inosine:phosphate alpha-D-ribosyltransferase (EC 2.4.2.1), encoded by GJPNBCKF_02296. KEGG R01863; MetaNetX MNXR103347.
- Phosphate + Deoxyinosine <-> HYXN + deoxyribose-1-phosphate in the cytosol. Deoxyinosine:orthophosphate ribosyltransferase (EC 2.4.2.1), encoded by GJPNBCKF_02294 or GJPNBCKF_02296. KEGG R02748; MetaNetX MNXR103348.
- Phosphate + Deoxyguanosine <-> Guanine + deoxyribose-1-phosphate in the cytosol. Deoxyguanosine:orthophosphate ribosyltransferase (EC 2.4.2.1), encoded by GJPNBCKF_02294 or GJPNBCKF_02296. KEGG R01969; MetaNetX MNXR103346.
- Phosphate + Guanosine <-> Ribose 1-phosphate + Guanine in the cytosol. guanosine:phosphate alpha-D-ribosyltransferase (EC 2.4.2.1), encoded by GJPNBCKF_02296. KEGG R02147; MetaNetX MNXR103345.
- Phosphate + Adenosine <-> Adenine + Ribose 1-phosphate in the cytosol. Adenosine:phosphate alpha-D-ribosyltransferase (EC 2.4.2.1), encoded by GJPNBCKF_02296. KEGG R01561; MetaNetX MNXR103343.
- Phosphate + Deoxyadenosine <-> Adenine + deoxyribose-1-phosphate in the cytosol. Deoxyadenosine:orthophosphate ribosyltransferase (EC 2.4.2.1), encoded by GJPNBCKF_02296. KEGG R02557; MetaNetX MNXR103344.
- Phosphate + Deoxyuridine <-> Uracil + deoxyribose-1-phosphate in the cytosol. deoxyuridine:orthophosphate 2-deoxy-D-ribosyltransferase (EC 2.4.2.1), encoded by GJPNBCKF_02294 or GJPNBCKF_02296. KEGG R02484; MetaNetX MNXR97818.
- Phosphate + Nebularine <-> Ribose 1-phosphate + Purine in the cytosol. purine-nucleoside:phosphate ribosyltransferase (EC 2.4.2.1), encoded by GJPNBCKF_02296. KEGG R08368; MetaNetX MNXR103350.
- Phosphate + N-Ribosylnicotinamide -> H+ + Nicotinamide + Ribose 1-phosphate in the cytosol. N-Ribosylnicotinamide:orthophosphate ribosyltransferase (EC 2.4.2.1), encoded by GJPNBCKF_02296. KEGG R02294; MetaNetX MNXR103048.
- Phosphate + Nicotinate D-ribonucleoside -> H+ + Ribose 1-phosphate + Niacin in the cytosol. Nicotinate D-ribonucleoside:orthophosphate ribosyltransferase (EC 2.4.2.1), encoded by GJPNBCKF_02296. KEGG R02295; MetaNetX MNXR102011.
- Phosphate + Xanthosine -> Ribose 1-phosphate + XAN in the cytosol. Xanthosine:orthophosphate ribosyltransferase (EC 2.4.2.1), encoded by GJPNBCKF_02296. KEGG R02297; MetaNetX MNXR103349.
- H2O + H+ + Deoxyadenosine -> NH3 + Deoxyinosine in the cytosol. Deoxyadenosine aminohydrolase (EC 3.5.4.4), encoded by GJPNBCKF_00369. KEGG R02556; MetaNetX MNXR97076.